Generated by homology with MetaCyc database (JunGeng/Microbiota-D3): glycine betaine degradation I
Organism: Coprococcus eutactus ATCC 27759
3 reactions and 3 genes.

1. serine hydroxymethyltransferase;5,10-methylenetetrahydrofolate:glycine hydroxymethyltransferase (GLYOHMETRANS-RXN), EC 2.1.2.1
   L-serine + H4PteGlun ⇌ glycine + (-)CH2H4folate + H2O  (system)
   Genes: glyA [WP_004849557.1]
   Rhea 15484; KEGG R00945

2. 2-iminopropanoate deaminase (RXN-15127), EC 3.5.99.10
   2-iminopropanoate + H2O → ammonium + pyruvate  (system)
   Genes: NQ536_RS03275 [WP_004853691.1]
   Rhea 18614

3. sarcosine oxidase (SARCOX-RXN), EC 1.5.3.1
   oxygen + sarcosine + H2O → formaldehyde + glycine + hydrogen peroxide  (system)
   Genes: NQ536_RS09890 [WP_004849462.1]
   Rhea 13314; KEGG R00610

Genes: glyA, NQ536_RS03275, NQ536_RS09890